Vitamin A metabolism in Streptococcus agalactiae BSU96
Subsystem of AGORA2 Streptococcus agalactiae BSU96, a genome-scale metabolic model of Streptococcus agalactiae BSU96, version 2.01. It holds 4 reactions and 6 genes.

- NAD+ + All-trans-Retinol <-> H+ + NADH + All-trans-Retinal in the cytosol. Retinol Dehydrogenase (All-Trans) (EC 1.1.1.1, 1.1.1.105), encoded by SAG0105_RS114980 or SAG0105_RS114985 or QOR44_RS07990 [WP_001200719.1].
- All-trans-Retinol <-> 11-cis-retinol in the cytosol. Retinol Isomerase (11-Cis) (EC 5.2.1.7), encoded by tpiA [WP_000087883.1].
- Palmitoyl-CoA (n-C16:0CoA) + 11-cis-retinol <-> 11-Cis-Retinyl-Palmitate + CoA in the cytosol. Long-Chain-Alcohol O-Fatty-Acyltransferase (EC 2.3.1.75, 2.3.1.76, 2.3.1.135), encoded by SAG0105_RS112570 or WP_032456148.1.
- Acyl coenzyme A + All-trans-Retinol <-> Retinyl Ester + CoA + H+ in the cytosol. Acyl-CoA:retinol O-acyltransferase, encoded by SAG0105_RS112570 or WP_032456148.1.

Genes: SAG0105_RS112570, WP_032456148.1, SAG0105_RS114980, SAG0105_RS114985, QOR44_RS07990, tpiA